# Cardiolipin Biosynthesis CL(13:0/14:0/i-19:0/i-22:0) (SMP0225839)

Organism: Homo sapiens
Category: Metabolite Pathway / Metabolic

## Description
Cardiolipin (CL) is an important component of the inner mitochondrial membrane where it constitutes about 20% of the total lipid composition. It is essential for the optimal function of numerous enzymes that are involved in mitochondrial energy metabolism (Wikipedia). Cardiolipin biosynthesis occurs mainly in the mitochondria, but there also exists an alternative synthesis route for CDP-diacylglycerol that takes place in the endoplasmic reticulum. This second route may supplement this pathway. All membrane-localized enzymes are coloured dark green in the image. First, dihydroxyacetone phosphate (or glycerone phosphate) from glycolysis is used by the cytosolic enzyme glycerol-3-phosphate dehydrogenase [NAD(+)] to synthesize sn-glycerol 3-phosphate. Second, the mitochondrial outer membrane enzyme glycerol-3-phosphate acyltransferase esterifies an acyl-group to the sn-1 position of sn-glycerol 3-phosphate to form 1-acyl-sn-glycerol 3-phosphate (lysophosphatidic acid or LPA). Third, the enzyme 1-acyl-sn-glycerol-3-phosphate acyltransferase converts LPA into phosphatidic acid (PA or 1,2-diacyl-sn-glycerol 3-phosphate) by esterifying an acyl-group to the sn-2 position of the glycerol backbone. PA is then transferred to the inner mitochondrial membrane to continue cardiolipin synthesis. Fourth, magnesium-dependent phosphatidate cytidylyltransferase catalyzes the conversion of PA into CDP-diacylglycerol. Fifth, CDP-diacylglycerol--glycerol-3-phosphate 3-phosphatidyltransferase synthesizes phosphatidylglycerophosphate (PGP). Sixth, phosphatidylglycerophosphatase and protein-tyrosine phosphatase dephosphorylates PGP to form phosphatidylglycerol (PG). Last, cardiolipin synthase catalyzes the synthesis of cardiolipin by transferring a phosphatidyl group from a second CDP-diacylglycerol to PG. It requires a divalent metal cation cofactor.

## Proteins
Glycerol-3-phosphate dehydrogenase [NAD(+)], cytoplasmic (GPD1, P21695); 1-Acyl-sn-glycerol-3-phosphate acyltransferase epsilon (AGPAT5, Q9NUQ2); Phosphatidate cytidylyltransferase 2 (CDS2, O95674); CDP-diacylglycerol--glycerol-3-phosphate 3-phosphatidyltransferase, mitochondrial (PGS1, Q32NB8); Phosphatidylglycerophosphatase and protein-tyrosine phosphatase 1 (PTPMT1, Q8WUK0); Cardiolipin synthase (CRLS1, Q9UJA2); Glycerol-3-phosphate acyltransferase

## Genes in the diagram
GPAM

## Metabolites
CDP-DG(i-19:0/i-22:0); Coenzyme A; Cytidine monophosphate; Cytidine triphosphate; Dihydroxyacetone phosphate; Glycerol 3-phosphate; Hydrogen Ion; NAD; NADH; PG(16:0/16:0); Phosphate; Pyrophosphate; Tetradecanoyl-CoA ; Tridecanoyl-CoA; Water

## Reactions among these elements
1. Dihydroxyacetone phosphate + NADH => Glycerol 3-phosphate + NAD; catalysed by Glycerol-3-phosphate dehydrogenase [NAD(+)], cytoplasmic (GPD1)

## References
PMID 16678169, PMID 21173190, PMID 22409430, PMID 16460752, PMID 24549054, PMID 7772607, PMID 14702039, PMID 17974005